One subsystem of Dyadobacter_sp_SG02 (AuReMe/HoloInteract), a genome-scale metabolic model of Dyadobacter sp. SG02: 6 reactions and 8 genes.

reaction | equation | compartment | EC | gene rule | PMID
glutamine-hydrolyzing carbamoyl-phosphate synthase small subunit | 2 ATP + L-glutamine + hydrogencarbonate + H2O => L-glutamate + carbamoyl phosphate + 2 ADP + phosphate + 2 H+ | cytosol | - | (BMW93_RS19420) or (BMW93_RS16625) | -
aspartate carbamoyltransferase catalytic subunit | L-aspartate + carbamoyl phosphate <=> H+ + N-carbamoyl-L-aspartate + phosphate | cytosol | - | BMW93_RS15675 | -
dihydroorotase | (S)-dihydroorotate + H2O <=> H+ + N-carbamoyl-L-aspartate | cytosol | - | (BMW93_RS19900) or (BMW93_RS29940) | -
quinone-dependent dihydroorotate dehydrogenase | an electron-transfer quinone + (S)-dihydroorotate => an electron-transfer quinol + orotate | cytosol | - | BMW93_RS07465 | -
orotate phosphoribosyltransferase | orotidine 5'-phosphate + diphosphate <=> 5-phospho-α-D-ribose 1-diphosphate + orotate | cytosol | - | BMW93_RS32995 | -
orotidine-5'-phosphate decarboxylase | H+ + orotidine 5'-phosphate => CO2 + UMP | cytosol | - | BMW93_RS08695 | -

Subsystem: UMP biosynthesis I